# Ribosome biogenesis in eukaryotes - Pseudonocardia sp. HH130630-07
KEGG pathway phh03008
Organism: Pseudonocardia sp. HH130630-07 (Prokaryotes > Bacteria > Actinomycetota > Pseudonocardia)
The steps and any description are KEGG's general ones. This genome's genes are matched to them by orthology.
Only part of this genome's gene assignments is listed here.
Class: Genetic Information Processing > Translation

[Genes]
- AFB00_20205: ribonuclease III [K03685; EC 3.1.26.3]
- AFB00_21030: kinase [K07178; EC 2.7.11.1]
